Gut microbiome atlas model msp_0936c: Aminoacyl-tRNA biosynthesis
Organism: Helicobacter winghamensis (metagenomic species pangenome msp_0936c)
16 reactions.
The model file names no subsystems; reactions are grouped by the subsystem or pathway that their identifiers have in BiGG, VMH, KEGG or MetaCyc, so a group may be only a fragment of its pathway.

1. L-Tyrosine:tRNA(Tyr) ligase (AMP-forming), EC 6.1.1.1
   ATP + H+ + L-Tyrosine + tRNA(Tyr) -> PPi + AMP + L-Tyrosyl-tRNA(Tyr)  (cytosol)

2. L-Alanine:tRNA(Ala) ligase (AMP-forming), EC 6.1.1.7
   ATP + L-Alanine + H+ + tRNA(Ala) -> PPi + AMP + L-Alanyl-tRNA  (cytosol)

3. L-Arginine:tRNA(Arg) ligase (AMP-forming), EC 6.1.1.19
   ATP + L-Arginine + H+ + tRNA(Arg) -> PPi + AMP + L-Arginyl-tRNA  (cytosol)

4. L-Cysteine:tRNA(Cys) ligase (AMP-forming), EC 6.1.1.16
   ATP + H+ + L-Cysteine + tRNA(Cys) -> PPi + AMP + L-Cysteinyl-tRNA(Cys)  (cytosol)

5. Glycine:tRNA(Gly) ligase (AMP-forming), EC 6.1.1.14
   ATP + Glycine + H+ + tRNA(Gly) -> PPi + AMP + Glycyl-tRNA(Gly)  (cytosol)

6. L-Histidine:tRNA(His) ligase (AMP-forming), EC 6.1.1.21
   ATP + H+ + L-Histidine + tRNA(His) -> PPi + AMP + L-Histidyl-tRNA(His)  (cytosol)

7. L-Isoleucine:tRNA(Ile) ligase (AMP-forming), EC 6.1.1.5
   ATP + H+ + L-Isoleucine + tRNA(Ile) -> PPi + AMP + L-Isoleucyl-tRNA(Ile)  (cytosol)

8. L-Leucine:tRNA(Leu) ligase (AMP-forming), EC 6.1.1.4
   ATP + H+ + L-Leucine + tRNA(Leu) -> PPi + AMP + L-Leucyl-tRNA  (cytosol)

9. L-Methionine:tRNAMet ligase (AMP-forming), EC 6.1.1.10
   ATP + L-Methionine + H+ + tRNA(Met) -> PPi + AMP + L-Methionyl-tRNA  (cytosol)

10. L-Phenylalanine:tRNA(Ala) ligase (AMP-forming), EC 6.1.1.20
   ATP + L-Phenylalanine + H+ + tRNA(Phe) -> PPi + AMP + L-Phenylalanyl-tRNA(Phe)  (cytosol)

11. L-Proline:tRNA(Pro) ligase (AMP-forming), EC 6.1.1.15
   ATP + H+ + L-Proline + tRNA(Pro) -> PPi + AMP + L-Prolyl-tRNA(Pro)  (cytosol)

12. L-Serine:tRNA(Ser) ligase (AMP-forming), EC 6.1.1.11
   ATP + L-Serine + tRNA(Ser) -> PPi + AMP + L-Seryl-tRNA(Ser)  (cytosol)

13. L-Threonine:tRNA(Thr) ligase (AMP-forming), EC 6.1.1.3
   ATP + L-Threonine + tRNA(Thr) -> PPi + AMP + L-Threonyl-tRNA(Thr)  (cytosol)

14. L-Tryptophan -tRNA(Trp) ligase (AMP-forming), EC 6.1.1.2
   ATP + L-Tryptophan + H+ + tRNA(Trp) -> PPi + AMP + L-Tryptophanyl-tRNA(Trp)  (cytosol)

15. L-Valine:tRNAVal ligase (AMP-forming), EC 6.1.1.9
   ATP + H+ + L-Valine + tRNA(Val) -> PPi + AMP + L-Valyl-tRNA(Val)  (cytosol)

16. L-Aspartate:tRNA(Asp) ligase (AMP-forming), EC 6.1.1.12, 6.1.1.23
   ATP + L-Aspartate + H+ + tRNA(Asp) -> PPi + AMP + L-Aspartyl-tRNA(Asp)  (cytosol)